Organism: Homo sapiens
Category: Metabolic

Reactions and transport:
1. NADH + Dihydroxyacetone phosphate + Hydrogen Ion => NAD + Glycerol 3-phosphate; enzyme: Glycerol-3-phosphate dehydrogenase [NAD(+)], cytoplasmic (GPD1)
2. Isoeicosanoyl-CoA + Glycerol 3-phosphate => Coenzyme A + LPA(i-20:0/0:0); enzyme: Glycerol-3-phosphate acyltransferase 1, mitochondrial (GPAM)
3. LPA(i-20:0/0:0) + Isodocosanoyl-CoA => Coenzyme A + PA(i-20:0/i-22:0); enzyme: 1-acyl-sn-glycerol-3-phosphate acyltransferase alpha (AGPAT1)
4. Water + PA(i-20:0/i-22:0) => DG(i-20:0/i-22:0/0:0) + Phosphate; enzyme: Phosphatidate phosphatase LPIN1 (LPIN1)
5. DG(i-20:0/i-22:0/0:0) + Decanoyl-CoA => Coenzyme A + TG(i-20:0/i-22:0/10:0); enzyme: Diacylglycerol O-acyltransferase 1 (DGAT1)

Linked pathways:
Glycolysis via Dihydroxyacetone phosphate

Proteins:
Glycerol-3-phosphate acyltransferase 1, mitochondrial (GPAM, Q9HCL2); Glycerol-3-phosphate dehydrogenase [NAD(+)], cytoplasmic (GPD1, P21695); 1-acyl-sn-glycerol-3-phosphate acyltransferase alpha (AGPAT1, Q99943); Diacylglycerol O-acyltransferase 1 (DGAT1, O75907); Phosphatidate phosphatase LPIN1 (LPIN1, Q14693)

Metabolites:
Coenzyme A; DG(i-20:0/i-22:0/0:0); Decanoyl-CoA; Dihydroxyacetone phosphate; Glycerol 3-phosphate; Hydrogen Ion; Isodocosanoyl-CoA; Isoeicosanoyl-CoA; LPA(i-20:0/0:0); NAD; NADH; PA(i-20:0/i-22:0); Phosphate; TG(i-20:0/i-22:0/10:0); Water

Description:
A triglyceride (TG, triacylglycerol, TAG, or triacylglyceride) is an ester derived from glycerol and three fatty acids. Triglycerides are the main constituents of body fat in humans and other animals, as well as vegetable fat. They are also present in the blood to enable the bidirectional transference of adipose fat and blood glucose from the liver, and are a major component of human skin oils. (Wikipedia) De novo biosynthesis of triglycerides is also known as the phosphatidic acid pathway, and it is mainly associated with the liver and adipose tissue. All membrane-localized enzymes are coloured dark green in the image. First, dihydroxyacetone phosphate (or glycerone phosphate) from glycolysis is used by the cytosolic enzyme glycerol-3-phosphate dehydrogenase [NAD(+)] to synthesize sn-glycerol 3-phosphate. Second, the mitochondrial outer membrane enzyme glycerol-3-phosphate acyltransferase esterifies an acyl-group to the sn-1 position of sn-glycerol 3-phosphate to form 1-acyl-sn-glycerol 3-phosphate (lysophosphatidic acid or LPA). The next three steps are localized to the endoplasmic reticulum membrane. The enzyme 1-acyl-sn-glycerol-3-phosphate acyltransferase converts LPA into phosphatidic acid (1,2-diacyl-sn-glycerol 3-phosphate) by esterifying an acyl-group to the sn-2 position of the glycerol backbone. Next, magnesium-dependent phosphatidate phosphatase catalyzes the conversion of phosphatidic acid into diacylglycerol. Last, the enzyme diacylglycerol O-acyltransferase synthesizes triacylglycerol from diacylglycerol and a fatty acyl-CoA.

References:
PMID 18238778, PMID 21873652, PMID 16214399, PMID 8944226, PMID 24549054, PMID 7772607, PMID 14702039, PMID 17974005

Pathway: De Novo Triacylglycerol Biosynthesis TG(i-20:0/i-22:0/10:0) (SMP0040650, PW041554)